AGORA2 Cutibacterium acnes HL092PA1: Citric acid cycle
Organism: Cutibacterium acnes HL092PA1
21 reactions and 23 genes.

1. aconitase (half-reaction A, Citrate hydro-lyase) (ACONTa), EC 4.2.1.3
   Citrate <=> cis-Aconitate + H2O  (cytosol)
   Genes: unknown gene and (HMPREF9584_RS04330 or WP_002517957.1)

2. aconitase (half-reaction B, Isocitrate hydro-lyase) (ACONTb), EC 4.2.1.3
   cis-Aconitate + H2O <=> Isocitrate  (cytosol)
   Genes: unknown gene and (HMPREF9584_RS04330 or WP_002517957.1)

3. Isocitrate Dehydrogenase (NADP) (ICDHy), EC 1.1.1.42
   Isocitrate + NADP+ => 2-Oxoglutarate + CO2 + NADPH  (cytosol)
   Genes: 765086.3.2215_10.peg or 765086.3.2215_10.peg

4. 2-oxoglutarate synthase (rev) (OOR2r), EC 1.2.7.3
   CO2 + Reduced ferredoxin + Succinyl-CoA <=> 2-Oxoglutarate + CoA + Oxidized ferredoxin + H+  (cytosol)
   Genes: 765086.3.2387_15.peg

5. 2-oxoglutarate dehydrogenase (r0163c), EC 1.2.4.2
   2-Oxoglutarate + H+ + Thiamine diphosphate => 3-Carboxy-1-hydroxypropyl-ThPP + CO2  (cytosol)
   Genes: 765086.3.1716_11.peg

6. 3-Carboxy-1-hydroxypropyl-ThPP:lipoamide (3CARLPDH), EC 1.2.4.2
   3-Carboxy-1-hydroxypropyl-ThPP + lipoamide <=> S-Succinyldihydrolipoamide + Thiamine diphosphate  (cytosol)
   Genes: 765086.3.1716_11.peg

7. Oxaloacetate synthase, reversible (OAASr), EC 2.3.3.1, 2.3.3.3, 4.1.3.7
   Citrate + CoA + H+ <=> Acetyl-CoA + H2O + Oxaloacetate  (cytosol)
   Genes: 765086.3.1952.peg or 765086.3.1982.peg

8. Malate Dehydrogenase (MDH), EC 1.1.1.299, 1.1.1.37
   L-malate + NAD+ <=> H+ + NADH + Oxaloacetate  (cytosol)
   Genes: 765086.3.2219_38.peg

9. ITP oxaloacetate carboxy lyase adding ITP phosphoenolpyruvate forming, irreversible (OAACLi)
   ITP(3-) + Oxaloacetate => CO2 + IDP(3-) + Phosphoenolpyruvate  (cytosol)
   Genes: HMPREF9584_RS03670

10. phosphoenolpyruvate carboxykinase (PPCKr), EC 4.1.1.49
   ATP + Oxaloacetate <=> ADP + CO2 + Phosphoenolpyruvate  (cytosol)

11. succinate dehyrdogenase (SUCD4), EC 1.3.99.1
   FADH2 + Ubiquinone-8 <=> FAD + Ubiquinol-8  (cytosol)
   Genes: (HMPREF9584_RS02040 or HMPREF9584_RS04875) and (HMPREF9584_RS02035 or HMPREF9584_RS04880)

12. fumarate reductase (FRD2), EC 1.3.99.1
   Fumarate + Menaquinol 8 => Menaquinone 8 + Succinate  (cytosol)
   Genes: 765086.3.1397_22.peg or 765086.3.1398_23.peg or 765086.3.1998_22.peg

13. succinate dehydrogenase (irreversible) (menaquinone8) (SUCDimq)
   Menaquinone 8 + Succinate => Fumarate + Menaquinol 8  (cytosol)
   Genes: 765086.3.1396_30.peg or 765086.3.1999_30.peg

14. fumarate reductase (FRD3), EC 1.3.99.1
   2-Demethylmenaquinol 8 + Fumarate => 2-Demethylmenaquinone 8 + Succinate  (cytosol)
   Genes: 765086.3.1397_22.peg or 765086.3.1398_23.peg or 765086.3.1998_22.peg

15. succinate dehydrogenase (SUCD1i)
   FAD + Succinate => FADH2 + Fumarate  (cytosol)

16. fumarate reductase (FRD7), EC 1.3.99.1
   Fumarate + Ubiquinol-8 => Ubiquinone-8 + Succinate  (cytosol)

17. succinate dehydrogenase (irreversible) (SUCDi), EC 1.3.5.2
   Ubiquinone-8 + Succinate => Fumarate + Ubiquinol-8  (cytosol)
   Genes: 765086.3.1396_30.peg or 765086.3.1999_30.peg

18. Fumarase (FUM), EC 4.2.1.2
   Fumarate + H2O <=> L-malate  (cytosol)
   Genes: 765086.3.669_36.peg

19. malic enzyme (NAD) (ME1), EC 1.1.1.38
   L-malate + NAD+ => CO2 + NADH + Pyruvate  (cytosol)
   Genes: HMPREF9584_RS10155 or HMPREF9584_RS05170

20. succinyl-CoA synthetase (ADP-forming) (SUCOAS), EC 6.2.1.5
   ATP + CoA + Succinate <=> ADP + phosphate + Succinyl-CoA  (cytosol)
   Genes: 765086.3.2234_20.peg or 765086.3.2235_21.peg

21. succinyl-CoA:enzyme N6-(dihydrolipoyl)lysine S-succinyltransferase, irreversible (r0556ci)
   dihydrolipoamide + Succinyl-CoA => S-Succinyldihydrolipoamide + CoA  (cytosol)
   Genes: 765086.3.1716_11.peg

Genes: 765086.3.1716_11.peg, HMPREF9584_RS04330, WP_002517957.1, 765086.3.1397_22.peg, 765086.3.1398_23.peg, 765086.3.1998_22.peg, 765086.3.669_36.peg, 765086.3.2215_10.peg, 765086.3.2219_38.peg, HMPREF9584_RS10155, HMPREF9584_RS05170, HMPREF9584_RS03670, 765086.3.1952.peg, 765086.3.1982.peg, 765086.3.2387_15.peg, HMPREF9584_RS02040, HMPREF9584_RS04875, HMPREF9584_RS02035, HMPREF9584_RS04880, 765086.3.1396_30.peg, 765086.3.1999_30.peg, 765086.3.2234_20.peg, 765086.3.2235_21.peg